Organism: Homo sapiens
Category: Metabolite Pathway / Metabolic

Description
A triglyceride (TG, triacylglycerol, TAG, or triacylglyceride) is an ester derived from glycerol and three fatty acids. Triglycerides are the main constituents of body fat in humans and other animals, as well as vegetable fat. They are also present in the blood to enable the bidirectional transference of adipose fat and blood glucose from the liver, and are a major component of human skin oils. (Wikipedia) De novo biosynthesis of triglycerides is also known as the phosphatidic acid pathway, and it is mainly associated with the liver and adipose tissue. All membrane-localized enzymes are coloured dark green in the image. First, dihydroxyacetone phosphate (or glycerone phosphate) from glycolysis is used by the cytosolic enzyme glycerol-3-phosphate dehydrogenase [NAD(+)] to synthesize sn-glycerol 3-phosphate. Second, the mitochondrial outer membrane enzyme glycerol-3-phosphate acyltransferase esterifies an acyl-group to the sn-1 position of sn-glycerol 3-phosphate to form 1-acyl-sn-glycerol 3-phosphate (lysophosphatidic acid or LPA). The next three steps are localized to the endoplasmic reticulum membrane. The enzyme 1-acyl-sn-glycerol-3-phosphate acyltransferase converts LPA into phosphatidic acid (1,2-diacyl-sn-glycerol 3-phosphate) by esterifying an acyl-group to the sn-2 position of the glycerol backbone. Next, magnesium-dependent phosphatidate phosphatase catalyzes the conversion of phosphatidic acid into diacylglycerol. Last, the enzyme diacylglycerol O-acyltransferase synthesizes triacylglycerol from diacylglycerol and a fatty acyl-CoA.

Reactions
1. NADH + Dihydroxyacetone phosphate + Hydrogen Ion => NAD + Glycerol 3-phosphate; catalysed by Glycerol-3-phosphate dehydrogenase [NAD(+)], cytoplasmic (GPD1)
2. Eicosanoyl-CoA + Glycerol 3-phosphate => Coenzyme A + LPA(20:0/0:0); catalysed by Glycerol-3-phosphate acyltransferase 1, mitochondrial (GPAM)
3. LPA(20:0/0:0) + Anteisopentadecanoyl-CoA => Coenzyme A + PA(20:0/a-15:0); catalysed by 1-acyl-sn-glycerol-3-phosphate acyltransferase alpha (AGPAT1)
4. PA(20:0/a-15:0) + Water => Phosphate + DG(20:0/a-15:0/0:0); catalysed by Phosphatidate phosphatase LPIN1 (LPIN1)
5. Anteisopentacosanoyl-CoA + DG(20:0/a-15:0/0:0) => TG(20:0/a-15:0/a-25:0) + Coenzyme A; catalysed by Diacylglycerol O-acyltransferase 1 (DGAT1)

Linked pathways
Glycolysis via Dihydroxyacetone phosphate

Proteins
Glycerol-3-phosphate acyltransferase 1, mitochondrial (GPAM, Q9HCL2); Glycerol-3-phosphate dehydrogenase [NAD(+)], cytoplasmic (GPD1, P21695); 1-acyl-sn-glycerol-3-phosphate acyltransferase alpha (AGPAT1, Q99943); Diacylglycerol O-acyltransferase 1 (DGAT1, O75907); Phosphatidate phosphatase LPIN1 (LPIN1, Q14693)

Metabolites
Anteisopentacosanoyl-CoA; Anteisopentadecanoyl-CoA; Coenzyme A; DG(20:0/a-15:0/0:0); Dihydroxyacetone phosphate; Eicosanoyl-CoA; Glycerol 3-phosphate; Hydrogen Ion; LPA(20:0/0:0); NAD; NADH; PA(20:0/a-15:0); Phosphate; TG(20:0/a-15:0/a-25:0); Water

References
PMID 18238778, PMID 21873652, PMID 16214399, PMID 8944226, PMID 24549054, PMID 7772607, PMID 14702039, PMID 17974005

Pathway: De Novo Triacylglycerol Biosynthesis TG(20:0/a-15:0/a-25:0) (SMP0033970, PW034872)